# Nitrogen cycle - Pseudoduganella flava
KEGG pathway mfla01310
Organism: Pseudoduganella flava (Prokaryotes > Bacteria > Betaproteobacteria > Pseudoduganella)
Derived from the reference map by orthology, which does not show that the pathway is active here.
Class: Pathway map

This map is essentially the same as map00910 Nitrogen metabolism, but an emphasis here is how chemical compounds are transformed as a biogeochemical cycle and how different microorganisms are involved in specific transformation processes represented by KEGG module M numbers. They include: nitrogen fixation of converting atmospheric nitrogen to ammonia by diazotrophs, such as Rhizobium and Klebsiella, nitrification or oxidation of ammonia to nitrite and nitrate by denitrifying bacteria, such as Nitrosospira, denitrification or reduction of nitrate ultimately to molecular nitrogen by denitrifying bacteria, such as Pseudomonas, dissimilatory nitrate reduction from nitrate to ammonia by many bacteria including Enterobacteria, and annamox or anaerobic ammonium oxidation for conversion of nitrite and ammonium ion directly to molecular nitrogen by certain Planctomycetota. In the nitrogen cycle, eukaryotes are involved only in the energy-consuming assimilatory nitrate reduction. More details of organism groups responsible for each transformation step can be viewed from Taxonomy mapping.

Denitrification, nitrate => nitrogen (module M00529, complete in this genome):
1. Nitrate => Nitrite. Nitrite + Acceptor + H2O <=> Nitrate + Reduced acceptor (R00798, EC 1.7.99.-). Catalysed by nitrate reductase / nitrite oxidoreductase, alpha subunit: GO485_02250; nitrate reductase / nitrite oxidoreductase, beta subunit: narH (GO485_02245); assimilatory nitrate reductase catalytic subunit: GO485_13145; nitrate reductase gamma subunit: narI (GO485_02235); nitrate reductase (cytochrome): napA (GO485_17425); nitrate reductase (cytochrome), electron transfer subunit: GO485_17430.
  Alternative to step 1: Nitrate => Nitrite. 2 Ferrocytochrome + Nitrate <=> 2 Ferricytochrome + Nitrite + H2O (R03071, EC 1.9.6.1). Catalysed by nitrate reductase (cytochrome): napA.
2. Nitrite => Nitric oxide. Nitric oxide + H2O + Ferricytochrome c <=> Nitrite + Ferrocytochrome c + H+ (R00783, EC 1.7.2.1). Catalysed by nitrite reductase (NO-forming): nirK (GO485_02315). Alternatively: Nitric oxide + H2O + Oxidized azurin <=> Nitrite + Reduced azurin + H+ (R00785, EC 1.7.2.1). Catalysed by nitrite reductase (NO-forming): nirK.
3. Nitric oxide => Nitrous oxide. 2 Nitric oxide + 2 Ferrocytochrome c + 2 H+ <=> Nitrous oxide + 2 Ferricytochrome c + H2O (R00294, EC 1.7.2.5). Catalysed by nitric oxide reductase subunit C: GO485_05020; nitric oxide reductase subunit B: GO485_02305, GO485_05025.
4. Nitrous oxide => Nitrogen. Nitrogen + 2 Ferricytochrome c + H2O <=> Nitrous oxide + 2 Ferrocytochrome c + 2 H+ (R02804, EC 1.7.2.4). Catalysed by nitrous-oxide reductase: GO485_28975.

Dissimilatory nitrate reduction, nitrate => ammonia (module M00530, complete in this genome):
1. Nitrate => Nitrite. Reaction R00798 (GO485_02250, narH, GO485_13145, narI, napA, GO485_17430), as in step 1 of module M00529. Alternatively: Nitrate + Hydroquinone <=> Nitrite + Quinone + H2O (R09497, EC 1.7.5.1). Catalysed by nitrate reductase / nitrite oxidoreductase, alpha subunit: GO485_02250; nitrate reductase / nitrite oxidoreductase, beta subunit: narH; nitrate reductase gamma subunit: narI. Alternatively: Reaction R03071 (napA), as in the alternative to step 1 of module M00529.
2. Nitrite => Ammonia. Ammonia + 3 NAD+ + 2 H2O <=> Nitrite + 3 NADH + 3 H+ (R00787, EC 1.7.1.15, 1.7.1.4). Catalysed by nitrite reductase (NADH) large subunit: nirB (GO485_13160); nitrite reductase (NADH) small subunit: nirD (GO485_13155); nitrite reductase [NAD(P)H] small subunit: GO485_11360; nitrite reductase [NAD(P)H] large subunit: GO485_13150.

Modules complete in this genome:
  Denitrification, nitrate => nitrogen (M00529)
  Assimilatory nitrate reduction, nitrate => ammonia (M00531)
  Dissimilatory nitrate reduction, nitrate => ammonia (M00530)
